AGORA2 Escherichia coli O157 H7 EDL933: Reactions with no subsystem
Organism: Escherichia coli O157 H7 EDL933
41 reactions and 22 genes.

- ADP [cytosol] + 4 H+ [periplasm] + phosphate [cytosol] -> ATP [cytosol] + H2O [cytosol] + 3 H+ [cytosol]. ATP synthase (four protons for one ATP), periplasmatic, no gene assigned.
- 2 H+ [cytosol] + 0.5 O2 [cytosol] + Ubiquinol-8 [cytosol] -> H2O [cytosol] + 2 H+ [periplasm] + Ubiquinone-8 [cytosol]. cytochrome oxidase bd (ubiquinol-8: 2 protons), periplasmatic, no gene assigned.
- Formate [cytosol] + 3 H+ [cytosol] + Ubiquinone-8 [cytosol] -> CO2 [cytosol] + 2 H+ [periplasm] + Ubiquinol-8 [cytosol]. formate dehydrogenase (quinone-8: 2 protons), periplasmatic, no gene assigned.
- Reduced FMN + Isethionic acid + O2 -> FMN + glycolaldehyde + H2O + H+ + Sulfite in the cytosol. FMNH2-dependent monooxygenase (EC 1.14.14.5), encoded by Z_RS05880 or WP_000055982.1.
- Reduced FMN + methanesulfonate + O2 -> formaldehyde + FMN + H2O + H+ + Sulfite in the cytosol. FMNH2-dependent monooxygenase (methanesulfonate) (EC 1.14.14.34, 1.14.14.5, 1.14.14.), encoded by WP_000055982.1 or Z_RS05880.
- ethanesulfonate + Reduced FMN + O2 -> Acetaldehyde + FMN + H2O + H+ + Sulfite in the cytosol. FMNH2-dependent monooxygenase (ethanesulfonate), encoded by Z_RS05880 or WP_000055982.1.
- butanesulfonate + Reduced FMN + O2 -> Butanal + FMN + H2O + H+ + Sulfite in the cytosol. FMNH2-dependent monooxygenase (butanesulfonate) (EC 1.14.14.5), encoded by WP_000055982.1 or Z_RS05880.
- Reduced FMN + hexanesulfonate + O2 -> FMN + H2O + H+ + hexanal + Sulfite in the cytosol. FMN-dependent monooxygenase (hexanesulfonate), encoded by WP_000055982.1 or Z_RS05880.
- Reduced FMN + O2 + sulfoacetate -> FMN + glyoxylate + H2O + H+ + Sulfite in the cytosol. FMNH2-dependent monooxygenase (sulfoacetate), encoded by WP_000055982.1 or Z_RS05880.
- 2 Fe2+ + H+ + NAD+ <-> 2 Fe3+ + NADH in the cytosol. Fe2 NAD oxidoreductase, encoded by Z_RS04650.
- 0.0030965 10-Formyltetrahydrofolate + 0.0030965 2-Demethylmenaquinone 8 + 0.0030965 5-Methyltetrahydrofolate + 0.0030965 acyl carrier protein + 0.025011 Peptidoglycan polymer (n subunits) + 0.0030965 Adenosylcobalamin + 0.42793 L-alanine + 0.0030965 S-Adenosyl-L-methionine + 0.2467 L-arginine + 0.20083 L-asparagine + 0.20083 L-aspartate + 40.1102 ATP + 0.0030965 calcium(2+) + 0.0030965 Chloride + 0.010648 cardiolipin (tetraoctadecanoyl, n-C18:0) + 0.010648 cardiolipin (14-methyl-hexadecanoyl, anteiso-C17) + 0.010648 cardiolipin (15-methyl-hexadecanoyl, iso-C17) + 0.0030965 CoA + 0.0030965 Co2+ + 0.025011 core oligosaccharide lipid A + 0.084104 CTP + 0.0030965 Cu2+ + 0.076147 L-cysteine + 0.01586 dATP + 0.016181 dCTP + 0.016181 dGTP + DNA replication + 0.02504 dTDP-L-rhamnose + 0.01586 dTTP + 0.0030965 FAD + 0.0030965 Fe2+ + 0.0030965 Fe3+ + 0.21909 L-glutamine + 0.21909 L-glutamate + 0.50987 Glycine + 0.0030965 Reduced glutathione + 0.13541 GTP + 35.5403 H2O + 0.079264 L-histidine + 0.2418 L-isoleucine + 0.0030965 potassium + 0.02504 KDO(2)-lipid IV(A) with laurate + 0.37539 L-leucine + 0.28544 L-lysine + 0.1278 L-methionine + 0.0030965 magnesium + 0.0030965 Mn2+ + 0.0030965 Menaquinone 8 + 0.0030965 NAD+ + 0.0030965 NADP+ + 0.010648 phosphatidylethanolamine (dioctadecanoyl, n-C18:0) + 0.010648 Phosphatidylethanolamine (14-methyl-hexadecanoyl, anteiso-C17) + 0.010648 Phosphatidylethanolamine (15-methyl-hexadecanoyl, iso-C17) + 0.010648 Phosphatidylglycerol (dioctadecanoyl, n-C18:0) + 0.010648 Phosphatidylglycerol (14-methyl-hexadecanoyl, anteiso-C17) + 0.010648 Phosphatidylglycerol (15-methyl-hexadecanoyl, iso-C17) + 0.15452 L-phenylalanine + 0.0030965 Protoheme + 0.18435 L-proline + Protein biosynthesis + 0.0030965 Putrescine + 0.0030965 Pyridoxal 5-phosphate + 0.0030965 Ubiquinone-8 + 0.0030965 Riboflavin + RNA transcription + 0.17946 L-serine + 0.0030965 Siroheme + 0.0030965 sulfate + 0.0030965 Spermidine + 0.0030965 5,6,7,8-Tetrahydrofolate + 0.0030965 Thiamine diphosphate + 0.21107 L-threonine + 0.047202 L-tryptophan + 0.12068 L-tyrosine + 0.025011 Undecaprenyl diphosphate + 0.090832 UTP + 0.35223 L-valine + 0.0030965 Zinc -> 0.025011 Peptidoglycan polymer (n-1 subunits) + 40 ADP + 0.0030965 apoprotein + Produced biomass + 0.0030965 Cobinamide + 0.0030965 5,6-Dimethylbenzimidazole + 40 H+ + 39.9969 phosphate + 0.4846 Diphosphate in the cytosol. bio1, no gene assigned.
- H+ + NADH + Riboflavin -> NAD+ + Reduced riboflavin in the cytosol. flavin reductase (NAD) (EC 1.5.1.36, 1.5.1.41), encoded by Z_RS03000.
- Reduced ferredoxin + NADP+ -> Oxidized ferredoxin + H+ + NADPH in the cytosol. frdo (EC 1.18.1.2), encoded by WP_001287046.1 or WP_000796310.1 or Z_RS25660.
- Reduced ferredoxin -> Oxidized ferredoxin + Hydrogen in the cytosol. hydrogen:ferredoxin oxidoreductase (EC 1.12.7.2), no gene assigned.
- Hydrogen [cytosol] + 2 H+ [cytosol] + Ubiquinone-8 [cytosol] -> 2 H+ [periplasm] + Ubiquinol-8 [cytosol]. hydrogenase (ubiquinone-8: 2 protons), periplasmatic, no gene assigned.
- Hydrogen [cytosol] + 2 H+ [cytosol] + Menaquinone 8 [cytosol] -> 2 H+ [periplasm] + Menaquinol 8 [cytosol]. Hydrogenase (menaquinone8: 2 protons), periplasmatic, no gene assigned.
- 4 H+ [cytosol] + Menaquinol 8 [cytosol] + 0.5 O2 [cytosol] -> H2O [cytosol] + 4 H+ [periplasm] + Menaquinone 8 [cytosol]. Cytochrome oxidase, proton pump (Menaquinol), periplasmatic, no gene assigned.
- H+ + Menaquinone 8 + NADH -> Menaquinol 8 + NAD+ in the cytosol. NADH dehydrogenase (menaquinone-8 & 0 protons) (EC 1.6.5.3), encoded by Z_RS08120 or WP_001301763.1.
- 2 H+ [cytosol] + Menaquinol 8 [cytosol] + 0.5 O2 [cytosol] -> H2O [cytosol] + 2 H+ [periplasm] + Menaquinone 8 [cytosol]. cytochrome oxidase bd (menaquinol-8: 2 protons), periplasmatic, no gene assigned.
- Dimethyl sulfoxide + Menaquinol 8 -> Dimethyl sulfide + H2O + Menaquinone 8 in the cytosol. Dimethyl sulfoxide reductase (Menaquinol 8) (EC 1.8.5.3), encoded by (Z_RS17830 or Z_RS05680) and (Z_RS17825 or Z_RS05685) and (Z_RS17820 or Z_RS05690).
- Dimethyl sulfoxide [periplasm] + Menaquinol 8 [cytosol] -> Dimethyl sulfide [periplasm] + H2O [periplasm] + Menaquinone 8 [cytosol]. Dimethyl sulfoxide reductase (Menaquinol), periplasmatic, no gene assigned.
- 2 H+ [periplasm] + 3 Menaquinol 8 [cytosol] + Nitrite [periplasm] -> 2 H2O [periplasm] + 3 Menaquinone 8 [cytosol] + Ammonium [periplasm]. Ammonia-forming cytochrome c nitrite reductase, periplasmic (Menaquinol), periplasmatic, no gene assigned.
- 2 H+ [cytosol] + Menaquinol 8 [cytosol] + Nitrate [cytosol] -> H2O [cytosol] + 2 H+ [periplasm] + Menaquinone 8 [cytosol] + Nitrite [cytosol]. Nitrate reductase (Menaquinol-8), periplasmatic, no gene assigned.
- 5 H+ + 3 NADH + Nitrite -> 2 H2O + 3 NAD+ + Ammonium in the cytosol. nitrite Reductase (NADH) (EC 1.7.1.15), encoded by 155864.8.4158_50.peg.
- 5 H+ + 3 NADPH + Nitrite -> 2 H2O + 3 NADP+ + Ammonium in the cytosol. Nitrite reductase (NADP) (EC 1.7.1.4), encoded by 155864.8.4158_50.peg.
- 6 Ferricytochrome c + 2 H2O + Ammonium <-> 6 Ferrocytochrome C + 8 H+ + Nitrite in the cytosol. Cytochrome c nitrite reductase (EC 1.7.2.2), encoded by Z_RS26510.
- Menaquinol 8 [cytosol] + Nitrate [periplasm] -> H2O [periplasm] + Menaquinone 8 [cytosol] + Nitrite [periplasm]. Respiratory nitrate reductase, periplasmic (Menaquinol), periplasmatic, no gene assigned.
- 2 H+ [periplasm] + Nitrite [periplasm] + 3 Ubiquinol-8 [cytosol] -> 2 H2O [periplasm] + Ammonium [periplasm] + 3 Ubiquinone-8 [cytosol]. Ammonia-forming cytochrome c nitrite reductase, periplasmic (Ubiquinol), periplasmatic, no gene assigned.
- H+ + Menaquinol 8 + Trimethylamine N-oxide -> H2O + Menaquinone 8 + trimethylamine in the cytosol. Trimethylamine N-oxide reductase (menaquinol 8) (EC 1.6.6.9), encoded by (Z_RS05680 or Z_RS17830) and (Z_RS17825 or Z_RS05685) and (Z_RS05690 or Z_RS17820).
- H+ [periplasm] + Menaquinol 8 [cytosol] + Trimethylamine N-oxide [periplasm] -> H2O [periplasm] + Menaquinone 8 [cytosol] + trimethylamine [periplasm]. Trimethylamine N-oxide reductase menaquinol 8 (extracellular) irreversible, periplasmatic, no gene assigned.
- 2-Demethylmenaquinol 8 [cytosol] + H+ [periplasm] + Trimethylamine N-oxide [periplasm] <-> 2-Demethylmenaquinone 8 [cytosol] + H2O [periplasm] + trimethylamine [periplasm]. Trimethylamine N-oxide reductase demethylmenaquinol 8 (extracellular), periplasmatic, no gene assigned.
- 2-Demethylmenaquinone 8 + Hydrogen -> 2-Demethylmenaquinol 8 in the cytosol. Hydrogenase (Demethylmenaquinone-8: 2 protons) (EC 1.12.99.6), encoded by (Z_RS06410 or Z_RS20435) and (Z_RS06415 or Z_RS20420).
- 2-Demethylmenaquinol 8 + Dimethyl sulfoxide -> 2-Demethylmenaquinone 8 + Dimethyl sulfide + H2O in the cytosol. Dimethyl sulfoxide reductase (Demethylmenaquinol 8) (EC 1.8.5.3), encoded by (Z_RS17830 or Z_RS05680) and (Z_RS17825 or Z_RS05685) and (Z_RS17820 or Z_RS05690).
- 2-Demethylmenaquinone 8 + H+ + NADH -> 2-Demethylmenaquinol 8 + NAD+ in the cytosol. NADH dehydrogenase (demethylmenaquinone-8 & 0 protons) (EC 1.6.5.3), encoded by Z_RS08120 or WP_001301763.1.
- 2-Demethylmenaquinol 8 [cytosol] + Dimethyl sulfoxide [periplasm] -> 2-Demethylmenaquinone 8 [cytosol] + Dimethyl sulfide [periplasm] + H2O [periplasm]. Dimethyl sulfoxide reductase (2-demethylmenaquinone), periplasmatic, no gene assigned.
- 2-Demethylmenaquinol 8 + H+ + Trimethylamine N-oxide -> 2-Demethylmenaquinone 8 + H2O + trimethylamine in the cytosol. Trimethylamine N-oxide reductase (demethylmenaquinol 8) (EC 1.6.6.9), encoded by (Z_RS05690 or Z_RS17820) and (Z_RS05685 or Z_RS17825) and (Z_RS17830 or Z_RS05680).
- H+ + NADH + Ubiquinone-8 -> NAD+ + Ubiquinol-8 in the cytosol. NADH dehydrogenase (ubiquinone-8 ) (EC 1.6.5.3), encoded by WP_001301763.1 or Z_RS08120.
- 4.5 H+ [cytosol] + NADH [cytosol] + Ubiquinone-8 [cytosol] -> 3.5 H+ [periplasm] + NAD+ [cytosol] + Ubiquinol-8 [cytosol]. NADH dehydrogenase (ubiquinone-8 & 3.5 protons), periplasmatic, no gene assigned.
- 2 H+ [cytosol] + Nitrate [cytosol] + Ubiquinol-8 [cytosol] -> H2O [cytosol] + 2 H+ [periplasm] + Nitrite [cytosol] + Ubiquinone-8 [cytosol]. Nitrate reductase (Ubiquinol-8), periplasmatic, no gene assigned.
- Nitrate [periplasm] + Ubiquinol-8 [cytosol] -> H2O [periplasm] + Nitrite [periplasm] + Ubiquinone-8 [cytosol]. Respiratory nitrate reductase, periplasmic (Ubiquinol), periplasmatic, no gene assigned.
- Glycerol 3-phosphate + Chinone <-> Dihydroxyacetone phosphate + Hydroquinone in the cytosol. sn-glycerol 3-phosphate:quinone oxidoreductase, encoded by WP_000448122.1.

Genes: Z_RS17830, Z_RS05680, Z_RS17825, Z_RS05685, Z_RS17820, Z_RS05690, Z_RS05880, WP_000055982.1, Z_RS04650, Z_RS03000, WP_001287046.1, WP_000796310.1, Z_RS25660, Z_RS06410, Z_RS20435, Z_RS06415, Z_RS20420, Z_RS08120, WP_001301763.1, 155864.8.4158_50.peg, Z_RS26510, WP_000448122.1